palmitoleate biosynthesis I (from (5Z)-dodec-5-enoate) in an organism or community that the file does not name
Subsystem of filtered-Reactions.tbl (DriesClose/Validation-PaRMMoSaHN), a genome-scale metabolic model of an organism or community that the file does not name. It holds 45 reactions and 6 genes.

- H+ + NADH + (2E)-Dodecenoyl-[acp] => NAD + Dodecanoyl-ACP in the cytosol. Dodecanoyl-[acyl-carrier protein]:malonyl-CoA C-acyltransferase(decarboxylating, oxoacyl- and enoyl-reducing) (EC 1.3.1.9), encoded by EABAIN_02770 or EABAIN_03965. KEGG R04724; MetaNetX MNXR109080.
- H+ + Dodecanoyl-ACP + Malonyl-acyl-carrierprotein- => CO2 + 3-oxotetradecanoyl-acp + ACP in the cytosol. dodecanoyl-[acyl-carrier-protein]:malonyl-[acyl-carrier-protein] C-acyltransferase (decarboxylating) (EC 2.3.1.180), encoded by EABAIN_03965 or EABAIN_04180 or EABAIN_04200. KEGG R04726; MetaNetX MNXR109082.
- (R)-3-Hydroxybutanoyl-[acyl-carrier protein] => H2O + But-2-enoyl-[acyl-carrier protein] in the cytosol. (3R)-3-Hydroxybutanoyl-[acyl-carrier-protein] hydro-lyase (EC 4.2.1.59, 4.2.1.58, 4.2.1.60, 4.2.1.61), encoded by EABAIN_02765 or EABAIN_04210. KEGG R04428; MetaNetX MNXR94886.
- H+ + NADH + But-2-enoyl-[acyl-carrier protein] => NAD + Butyryl-ACP in the cytosol. Butyryl-[acyl-carrier protein]:malonyl-CoA C-acyltransferase(decarboxylating, oxoacyl- and enoyl-reducing) (EC 1.3.1.9), encoded by EABAIN_02770 or EABAIN_03965. KEGG R04429; MetaNetX MNXR108883.
- H+ + Butyryl-ACP + Malonyl-acyl-carrierprotein- => CO2 + 3-Oxohexanoyl-[acp] + ACP in the cytosol. butyryl-[acyl-carrier protein]:malonyl-[acyl-carrier-protein] C-acyltransferase (decarboxylating) (EC 2.3.1.180), encoded by EABAIN_03965 or EABAIN_04180 or EABAIN_04200. KEGG R04952; MetaNetX MNXR109245.
- (R)-3-Hydroxyacyl-[acyl-carrier protein] <=> H2O + But-2-enoyl-[acyl-carrier protein] in the cytosol. 3-hydroxyacyl-[acyl-carrier-protein] dehydratase (n-C4:0) (EC 4.2.1.59, 4.2.1.58, 4.2.1.60, 4.2.1.61), encoded by EABAIN_02765 or EABAIN_04210.
- D-3-Hydroxyhexanoyl-[acp] <=> H2O + (2E)-Hexenoyl-[acp] in the cytosol. (3R)-3-Hydroxybutanoyl-[acyl-carrier-protein] hydro-lyase (EC 4.2.1.59, 4.2.1.58, 4.2.1.60, 4.2.1.61), encoded by EABAIN_02765 or EABAIN_03965 or EABAIN_04210. KEGG R04954; MetaNetX MNXR94887.
- H+ + NADH + (2E)-Hexenoyl-[acp] => NAD + Hexanoyl-ACP in the cytosol. Hexanoyl-[acyl-carrier protein]:malonyl-CoA C-acyltransferase(decarboxylating, oxoacyl- and enoyl-reducing) (EC 1.3.1.9), encoded by EABAIN_02770 or EABAIN_03965. KEGG R04955; MetaNetX MNXR109246.
- H+ + Hexanoyl-ACP + Malonyl-acyl-carrierprotein- => CO2 + 3-oxooctanoyl-acp + ACP in the cytosol. hexanoyl-[acyl-carrier protein]:malonyl-[acyl-carrier-protein] C-acyltransferase (decarboxylating) (EC 2.3.1.180), encoded by EABAIN_03965 or EABAIN_04180 or EABAIN_04200. KEGG R04957; MetaNetX MNXR109248.
- R-3-hydroxypalmitoyl-acyl-carrierprotein- <=> H2O + (2E)-Hexadecenoyl-[acp] in the cytosol. (3R)-3-Hydroxypalmitoyl-[acyl-carrier-protein] hydro-lyase (EC 4.2.1.59, 4.2.1.58, 4.2.1.60, 4.2.1.61), encoded by EABAIN_02765 or EABAIN_03965 or EABAIN_04210. KEGG R04544; MetaNetX MNXR94881.
- H+ + NADH + (2E)-Hexadecenoyl-[acp] => NAD + hexadecanoyl-acp in the cytosol. Hexadecanoyl-[acyl-carrier protein]:malonyl-CoA C-acyltransferase(decarboxylating, oxoacyl- and enoyl-reducing) (EC 1.3.1.9), encoded by EABAIN_02770 or EABAIN_03965. KEGG R04969; MetaNetX MNXR109258.
- H+ + NADH + (2E)-Hexadecenoyl-[acp] => NAD + Palmitoyl-ACP in the cytosol. trans hexadecenoyl-[acp] reductase (EC 1.3.1.9), encoded by EABAIN_02770.
- H+ + Malonyl-acyl-carrierprotein- + Palmitoyl-ACP => CO2 + ACP + 3-Oxooctadecanoyl-[acyl-carrier protein] in the cytosol. 3-oxoacyl-[acyl-carrier-protein] synthase (n-C18:0) (EC 2.3.1.179, 2.3.1.41), encoded by EABAIN_04200.
- (R)-3-Hydroxydecanoyl-[acyl-carrier protein] <=> H2O + (2E)-Decenoyl-[acp] in the cytosol. (3R)-3-Hydroxybutanoyl-[acyl-carrier-protein] hydro-lyase (EC 4.2.1.59, 4.2.1.58, 4.2.1.60, 4.2.1.61), encoded by EABAIN_02765 or EABAIN_03965 or EABAIN_04210. KEGG R04535; MetaNetX MNXR94876.
- H+ + NADH + (2E)-Decenoyl-[acp] => NAD + Decanoyl-ACP in the cytosol. Decanoyl-[acyl-carrier protein]:malonyl-CoA C-acyltransferase(decarboxylating, oxoacyl- and enoyl-reducing) (EC 1.3.1.9), encoded by EABAIN_02770 or EABAIN_03965. KEGG R04961; MetaNetX MNXR109252.
- H+ + Decanoyl-ACP + Malonyl-acyl-carrierprotein- => CO2 + 3-oxododecanoyl-acp + ACP in the cytosol. Decanoyl-[acyl-carrier protein]:malonyl-[acyl-carrier-protein] C-acyltransferase (decarboxylating) (EC 2.3.1.180), encoded by EABAIN_03965 or EABAIN_04180 or EABAIN_04200. KEGG R04963; MetaNetX MNXR109254.
- (R)-3-Hydroxyoctanoyl-[acyl-carrier protein] => H2O + (2E)-Octenoyl-[acp] in the cytosol. (3R)-3-Hydroxybutanoyl-[acyl-carrier-protein] hydro-lyase (EC 4.2.1.59, 4.2.1.58, 4.2.1.60, 4.2.1.61), encoded by EABAIN_02765 or EABAIN_03965 or EABAIN_04210. KEGG R04537; MetaNetX MNXR94888.
- H+ + NADH + (2E)-Octenoyl-[acp] => NAD + Octanoyl-ACP in the cytosol. Octanoyl-[acyl-carrier protein]:malonyl-CoA C-acyltransferase(decarboxylating, oxoacyl- and enoyl-reducing) (EC 1.3.1.9), encoded by EABAIN_02770 or EABAIN_03965. KEGG R04958; MetaNetX MNXR109249.
- H+ + Octanoyl-ACP + Malonyl-acyl-carrierprotein- => CO2 + 3-oxodecanoyl-acp + ACP in the cytosol. Octanoyl-[acyl-carrier protein]:malonyl-[acyl-carrier-protein] C-acyltransferase (decarboxylating) (EC 2.3.1.180), encoded by EABAIN_03965 or EABAIN_04180 or EABAIN_04200. KEGG R04960; MetaNetX MNXR109251.
- HMA <=> H2O + (2E)-Tetradecenoyl-[acp] in the cytosol. (3R)-3-Hydroxypalmitoyl-[acyl-carrier-protein] hydro-lyase (EC 4.2.1.59, 4.2.1.58, 4.2.1.60, 4.2.1.61), encoded by EABAIN_02765 or EABAIN_03965 or EABAIN_04210. KEGG R04568; MetaNetX MNXR94879.
- H+ + NADH + (2E)-Tetradecenoyl-[acp] => NAD + Myristoyl-ACP in the cytosol. Tetradecanoyl-[acyl-carrier protein]:malonyl-CoA C-acyltransferase(decarboxylating, oxoacyl- and enoyl-reducing) (EC 1.3.1.9), encoded by EABAIN_02770 or EABAIN_03965. KEGG R04966; MetaNetX MNXR109255.
- H+ + Myristoyl-ACP + Malonyl-acyl-carrierprotein- => CO2 + 3-oxohexadecanoyl-acp + ACP in the cytosol. Tetradecanoyl-[acyl-carrier protein]:malonyl-[acyl-carrier-protein] C-acyltransferase (decarboxylating) (EC 2.3.1.180), encoded by EABAIN_03965 or EABAIN_04180 or EABAIN_04200. KEGG R04968; MetaNetX MNXR109257.
- H+ + NADH + trans-2,3-Dehydroacyl-[acyl-carrier protein] => NAD + Acyl-[acyl-carrier protein] in the cytosol. acyl-[acyl-carrier-protein]:NAD+ oxidoreductase (EC 1.3.1.9), encoded by EABAIN_02770. KEGG R01403; MetaNetX MNXR106970.
- R-3-hydroxypalmitoyl-acyl-carrierprotein- <=> H2O + 2-Hexadecenoyl-[acyl-carrier protein] in the cytosol. (3R)-3-Hydroxypalmitoyl-[acyl-carrier protein] hydro-lyase (EC 4.2.1.59, 4.2.1.58, 4.2.1.60, 4.2.1.61), encoded by EABAIN_02765 or EABAIN_04210.
- H+ + NADH + (2E)-Octadecenoyl-[acp] => NAD + Stearoyl-[acyl-carrier protein] in the cytosol. rxn07579 (EC 1.3.1.9), encoded by EABAIN_02770. KEGG R07765; MetaNetX MNXR111353.
- (R)-3-hydroxy-cis-dodec-5-enoyl-[acyl-carrier protein] => H2O + trans-3-cis-5-dodecenoyl-[acyl-carrier protein] in the cytosol. 3-hydroxyacyl-[acyl-carrier-protein] dehydratase (n-C12:1) (EC 4.2.1.59, 4.2.1.58, 4.2.1.60, 4.2.1.61), encoded by EABAIN_02765 or EABAIN_04210.
- H+ + NADH + trans-3-cis-5-dodecenoyl-[acyl-carrier protein] <=> NAD + cis-dodec-5-enoyl-[acyl-carrier protein] in the cytosol. enoyl-[acyl-carrier-protein] reductase (NADH) (n-C12:1) (EC 1.3.1.9), encoded by EABAIN_02770.
- H+ + Malonyl-acyl-carrierprotein- + cis-dodec-5-enoyl-[acyl-carrier protein] => CO2 + ACP + 3-oxo-cis-myristol-7-eoyl-[acyl-carrier protein] in the cytosol. 3-oxoacyl-[acyl-carrier-protein] synthase (n-C14:1) (EC 2.3.1.179, 2.3.1.41), encoded by EABAIN_04200.
- (R)-3-hydroxy-cis-myristol-7-eoyl-[acyl-carrier protein] => H2O + trans-3-cis-7-myristoleoyl-[acyl-carrier protein] in the cytosol. 3-hydroxyacyl-[acyl-carrier-protein] dehydratase (n-C14:1) (EC 4.2.1.59, 4.2.1.58, 4.2.1.60, 4.2.1.61), encoded by EABAIN_02765 or EABAIN_04210.
- H+ + NADH + trans-3-cis-7-myristoleoyl-[acyl-carrier protein] <=> NAD + Tetradecenoyl-ACP in the cytosol. enoyl-[acyl-carrier-protein] reductase (NADH) (n-C14:1) (EC 1.3.1.9), encoded by EABAIN_02770.
- H+ + Malonyl-acyl-carrierprotein- + Tetradecenoyl-ACP => CO2 + ACP + 3-oxo-cis-palm-9-eoyl-[acyl-carrier protein] in the cytosol. 3-oxoacyl-[acyl-carrier-protein] synthase (n-C16:1) (EC 2.3.1.179, 2.3.1.41), encoded by EABAIN_04200.
- (R)-3-hydroxy-cis-palm-9-eoyl-[acyl-carrier protein] => H2O + trans-3-cis-9-palmitoleoyl-[acyl-carrier protein] in the cytosol. 3-hydroxyacyl-[acyl-carrier-protein] dehydratase (n-C16:1) (EC 4.2.1.59, 4.2.1.58, 4.2.1.60, 4.2.1.61), encoded by EABAIN_02765 or EABAIN_04210.
- H+ + NADH + trans-3-cis-9-palmitoleoyl-[acyl-carrier protein] <=> NAD + Hexadecenoyl-ACP in the cytosol. enoyl-[acyl-carrier-protein] reductase (NADH) (n-C16:1) (EC 1.3.1.9), encoded by EABAIN_02770.
- H+ + Malonyl-acyl-carrierprotein- + Hexadecenoyl-ACP => CO2 + ACP + 3-oxo-cis-vacc-11-enoyl-[acyl-carrier protein] in the cytosol. 3-oxoacyl-[acyl-carrier-protein] synthase (n-C18:1) (EC 2.3.1.179, 2.3.1.41), encoded by EABAIN_04200.
- R-3-Hydroxyoctadecanoyl-acyl-carrierprotein- => H2O + trans-octadec-2-enoyl-[acyl-carrier protein] in the cytosol. 3-hydroxyacyl-[acyl-carrier-protein] dehydratase (n-C18:0) (EC 4.2.1.59, 4.2.1.58, 4.2.1.60, 4.2.1.61), encoded by EABAIN_02765 or EABAIN_04210. KEGG R07764; MetaNetX MNXR94883.
- (R)-3-hydroxy-cis-vacc-11-enoyl-[acyl-carrier protein] => H2O + trans-3-cis-11-vacceoyl-[acyl-carrier protein] in the cytosol. 3-hydroxyacyl-[acyl-carrier-protein] dehydratase (n-C18:1) (EC 4.2.1.59, 4.2.1.58, 4.2.1.60, 4.2.1.61), encoded by EABAIN_02765 or EABAIN_04210.
- H+ + NADH + trans-3-cis-11-vacceoyl-[acyl-carrier protein] <=> NAD + Octadecenoyl-ACP in the cytosol. enoyl-[acyl-carrier-protein] reductase (NADH) (n-C18:1) (EC 1.3.1.9), encoded by EABAIN_02770.
- H+ + Malonyl-acyl-carrierprotein- + cis-dec-3-enoyl-[acyl-carrier protein] => CO2 + ACP + 3-oxo-cis-dodec-5-enoyl-[acyl-carrier protein] in the cytosol. 3-oxoacyl-[acyl-carrier-protein] synthase (n-C12:1) (EC 2.3.1.179, 2.3.1.41), encoded by EABAIN_04200.
- 12 H+ + 8 NADPH + 4 Malonyl-acyl-carrierprotein- + Iso-C6:0 ACP => 4 H2O + 4 CO2 + 8 NADP + 4 ACP + Iso-C14:0 ACP in the cytosol. b-ketoacyl synthetase (Iso-C14:0) (EC 2.3.1.179, 2.3.1.41), encoded by EABAIN_04200.
- 12 H+ + 8 NADPH + 4 Malonyl-acyl-carrierprotein- + Iso-C7:0 ACP => 4 H2O + 4 CO2 + 8 NADP + 4 ACP + iso-C15:0 ACP in the cytosol. b-ketoacyl synthetase (Iso-C15:0) (EC 2.3.1.179, 2.3.1.41), encoded by EABAIN_04200.
- 15 H+ + 10 NADPH + 5 Malonyl-acyl-carrierprotein- + Fatty Acid (n-C5:0 ACP) => 5 H2O + 5 CO2 + 10 NADP + 5 ACP + pentadecanoyl-ACP (n-C15:0ACP) in the cytosol. b-ketoacyl synthetase (C15:0) (EC 2.3.1.179, 2.3.1.41), encoded by EABAIN_04200.
- 15 H+ + 10 NADPH + 5 Malonyl-acyl-carrierprotein- + Iso-C6:0 ACP => 5 H2O + 5 CO2 + 10 NADP + 5 ACP + Iso-C16:0 ACP in the cytosol. b-ketoacyl synthetase (Iso-C16:0) (EC 2.3.1.179, 2.3.1.41), encoded by EABAIN_04200.
- 18 H+ + 12 NADPH + 6 Malonyl-acyl-carrierprotein- + Fatty Acid (n-C5:0 ACP) => 6 H2O + 6 CO2 + 12 NADP + 6 ACP + heptadecanoyl-ACP (n-C17:0ACP) in the cytosol. b-ketoacyl synthetase (C17:0) (EC 2.3.1.179, 2.3.1.41), encoded by EABAIN_04200.
- H+ + Malonyl-acyl-carrierprotein- => CO2 + Acetyl-ACP in the cytosol. MALONYL-ACPDECARBOX-RXN (EC 2.3.1.179, 2.3.1.41), encoded by EABAIN_04200.
- H+ + Malonyl-acyl-carrierprotein- + Acetyl-ACP => CO2 + Acetoacetyl-ACP + ACP in the cytosol. Acyl-[acyl-carrier-protein]:malonyl-[acyl-carrier-protein] C-acyltransferase (decarboxylating) (EC 2.3.1.180), encoded by EABAIN_03965 or EABAIN_04180 or EABAIN_04200. KEGG R04355; MetaNetX MNXR100912.

Genes: EABAIN_02770, EABAIN_03965, EABAIN_02765, EABAIN_04210, EABAIN_04180, EABAIN_04200